S-(6-hydroxy-4-methylhexan-4-yl)-L-cysteinylglycine degradation in an organism or community that the file does not name
Subsystem of Rectum.out.p_ctg.gfa.seq.fa.len.linear.fa.bin.721 (ParkinsonLab/ChickenGIT_modeling), a genome-scale metabolic model of an organism or community that the file does not name. It holds 7 reactions and 3 genes.

- H2O + L-Cysteine -> H+ + NH3 + Pyruvate + H2S in the cytosol. L-Cysteine hydrogen-sulfide-lyase (deaminating; pyruvate-forming) (EC 4.4.1.1, 4.4.1.28), encoded by sequence_2_1008411_1007344 or sequence_2_169730_168363 or sequence_2_34660_35826.
- H2O + L-Cystine <-> NH3 + Pyruvate + Thiocysteine in the cytosol. L-Cystine L-Cysteine-lyase (deaminating) (EC 4.4.1.13, 4.4.1.6, 4.4.1.8), encoded by sequence_2_1008411_1007344 or sequence_2_34660_35826.
- H2O + Cystathionine -> NH3 + Pyruvate + Homocysteine in the cytosol. Cystathionine L-homocysteine-lyase (deaminating) (EC 4.4.1.13, 4.4.1.6, 4.4.1.8), encoded by sequence_2_1008411_1007344 or sequence_2_34660_35826.
- H2O + Selenocystathionine -> NH3 + Pyruvate + Selenohomocysteine in the cytosol. Selenocystathionine L-homocysteine-lyase (deaminating) (EC 4.4.1.13, 4.4.1.6, 4.4.1.8), encoded by sequence_2_1008411_1007344 or sequence_2_34660_35826.
- H2O + H+ + S-Alkyl-L-cysteine -> NH3 + Pyruvate + Alkyl thiol in the cytosol. S-Alkyl-L-cysteine alkylthiol-lyase (deaminating) (EC 4.4.1.13, 4.4.1.6, 4.4.1.8), encoded by sequence_2_1008411_1007344 or sequence_2_34660_35826.
- H2O + H+ + S-Aryl-L-cysteine -> NH3 + Pyruvate + RSH in the cytosol. RS-CH2-CH(NH3+)COO- thiol-lyase (deaminating) (EC 4.4.1.13, 4.4.1.6, 4.4.1.8), encoded by sequence_2_1008411_1007344 or sequence_2_34660_35826.
- H2O + (2R)-2-azaniumyl-4-{[(2R)-2-azaniumyl-2-carboxylatoethyl]sulfanyl}butanoate -> NH3 + Pyruvate + Homocysteine in the cytosol. L-cystathionine L-homocysteine-lyase (deaminating; pyruvate-forming) (EC 4.4.1.13, 4.4.1.6, 4.4.1.8), encoded by sequence_2_1008411_1007344 or sequence_2_34660_35826.